Acidovorax_sp__Leaf84_SEED_model (roschlec/phdproject): Glutathione metabolism
Organism: Acidovorax sp. Leaf84
6 reactions and 15 genes.
The model file names no subsystems; reactions are grouped by the subsystem or pathway that their identifiers have in BiGG, VMH, KEGG or MetaCyc, so a group may be only a fragment of its pathway.

1. trypanothione:hydroperoxide oxidoreductase (rxn12052_c0), EC 1.11.1.15
   TSH + ROOH <-> H2O + TSST + ROH  (cytosol_0)
   Genes: fig|1736240.5.peg.2687

2. gamma-L-Glutamyl-L-cysteine:glycine ligase (ADP-forming) (rxn00351_c0), EC 6.3.2.3
   ATP + Glycine + gamma-Glutamylcysteine -> ADP + Phosphate + GSH + H+  (cytosol_0)
   Genes: fig|1736240.5.peg.807

3. glutathione gamma glutamylaminopeptidase (rxn00350_c0), EC 2.3.2.2, 3.4.19.13
   H2O + GSH <-> L-Glutamate + Cys-Gly  (cytosol_0)
   Genes: fig|1736240.5.peg.2494 or fig|1736240.5.peg.4066 or fig|1736240.5.peg.5103 or fig|1736240.5.peg.301 or fig|1736240.5.peg.2465 or fig|1736240.5.peg.1169

4. L-Glutamate:L-cysteine gamma-ligase (ADP-forming) (rxn00646_c0), EC 6.3.2.2
   ATP + L-Glutamate + L-Cysteine -> ADP + Phosphate + H+ + gamma-Glutamylcysteine  (cytosol_0)
   Genes: fig|1736240.5.peg.3773

5. L cysteinylglycine dipeptidase (rxn00650_c0), EC 3.4.11.1, 3.4.11.2, 3.4.11.23
   H2O + Cys-Gly <-> Glycine + L-Cysteine  (cytosol_0)
   Genes: (fig|1736240.5.peg.4451 or fig|1736240.5.peg.729) or fig|1736240.5.peg.3410 or fig|1736240.5.peg.1437

6. Thiosulfate:thiol sulfurtransferase (rxn06060_c0), EC 2.8.1.3
   2 GSH + H2S2O3 <-> H+ + Sulfite + Oxidized glutathione + H2S  (cytosol_0)
   Genes: fig|1736240.5.peg.1826 or fig|1736240.5.peg.3038